KBase model GCF_000007845.1: Riboflavin metabolism
Organism: Bacillus anthracis str. Ames
9 reactions and 5 genes.
The model file names no subsystems; reactions are grouped by the subsystem or pathway that their identifiers have in BiGG, VMH, KEGG or MetaCyc, so a group may be only a fragment of its pathway.

1. D-ribulose 5-phosphate formate-lyase (L-3,4-dihydroxybutan-2-one 4-phosphate-forming), EC 4.1.99.12
   D-Ribulose5-phosphate → Formate + H+ + 3-4-dihydroxy-2-butanone4-phosphate  (cytosol)
   Genes: BA_4333

2. 5-amino-6-(D-ribitylamino)uracil butanedionetransferase, EC 2.5.1.78
   4--1-D-Ribitylamino-5-aminouracil + 3-4-dihydroxy-2-butanone4-phosphate ⇌ 2 H2O + Phosphate + H+ + 6-7-Dimethyl-8--1-D-ribityllumazine  (cytosol)
   Genes: BA_4334

3. 6,7-Dimethyl-8-(1-D-ribityl)lumazine:6,7-dimethyl-8-(1-D-ribityl)lumazine 2,3-butanediyltransferase, EC 2.5.1.9
   H+ + 2 6-7-Dimethyl-8--1-D-ribityllumazine → Riboflavin + 4--1-D-Ribitylamino-5-aminouracil  (cytosol)
   Genes: BA_4332

4. ATP:riboflavin 5'-phosphotransferase, EC 2.7.1.26
   ATP + Riboflavin ⇌ ADP + FMN + H+  (cytosol)
   Genes: BA_3946

5. ATP:FMN adenylyltransferase, EC 2.7.7.2
   ATP + FMN → PPi + FAD  (cytosol)
   Genes: BA_3946

6. GTP 7,8-8,9-dihydrolase (diphosphate-forming), EC 3.5.4.25
   3 H2O + GTP → PPi + Formate + 3 H+ + 2,5-Diamino-6-(5'-phosphoribosylamino)-4-pyrimidineone  (cytosol)
   Genes: BA_4333

7. 2,5-Diamino-6-hydroxy-4-(5-phosphoribosylamino)-pyrimidine 2-aminohydrolase, EC 3.5.4.26
   H2O + H+ + 2,5-Diamino-6-(5'-phosphoribosylamino)-4-pyrimidineone → NH3 + 5-Amino-6--5-phosphoribosylaminouracil  (cytosol)
   Genes: BA_4331

8. 5-amino-6-(5-phosphoribitylamino)uracil:NADP+ 1'-oxidoreductase, EC 1.1.1.193
   NADP + 5-Amino-6--5-phosphoribitylaminouracil ⇌ NADPH + H+ + 5-Amino-6--5-phosphoribosylaminouracil  (cytosol)
   Genes: BA_4331

9. pyrimidine phosphatase, EC 3.1.3.-, 3.1.3.104
   H2O + 5-Amino-6--5-phosphoribitylaminouracil → Phosphate + 4--1-D-Ribitylamino-5-aminouracil  (cytosol)